Pentose phosphate pathway in an organism or community that the file does not name
Subsystem of S42_minglc_871_04-11-2021 (andreas-wagner-uzh/community-assembly-2022), a genome-scale metabolic model of an organism or community that the file does not name. It holds 5 reactions.
The model file names no subsystems; reactions are grouped by the subsystem or pathway that their identifiers have in BiGG, VMH, KEGG or MetaCyc, so a group may be only a fragment of its pathway.

- Formaldehyde + ru5p-D -> D-arabino-6-Phospho-hex-3-ulose in the cytosol. D-arabino-3-Hexulose 6-phosphate formaldehyde-lyase, no gene assigned.
- Phosphate + D-Xylulose5-phosphate -> H2O + Glyceraldehyde3-phosphate + actp in the cytosol. D-Xylulose 5-phosphate D-glyceraldehyde-3-phosphate-lyase, no gene assigned.
- Glyceraldehyde3-phosphate + s7p <-> D-Erythrose4-phosphate + 6-O-phosphonato-beta-D-fructofuranose in the cytosol. Sedoheptulose-7-phosphate:D-glyceraldehyde-3-phosphate, no gene assigned.
- Glyceraldehyde3-phosphate + s7p <-> D-fructose-6-phosphate + D-Erythrose4-phosphate in the cytosol. Sedoheptulose-7-phosphate:D-glyceraldehyde-3-phosphate, no gene assigned.
- 2ddg6p <-> Pyruvate + Glyceraldehyde3-phosphate in the cytosol. 2-dehydro-3-deoxy-D-gluconate-6-phosphate, no gene assigned.